One subsystem of AGORA2 Clostridioides difficile CIP 107932, a genome-scale metabolic model of Clostridioides difficile CIP 107932, version 2.01: 20 reactions and 22 genes.

1. 3-deoxy-D-arabino-heptulosonate 7-phosphate synthetase, EC 4.1.2.15
   D-Erythrose 4-phosphate + Water + Phosphoenolpyruvate => 2-Dehydro-3-deoxy-D-arabino-heptonate 7-phosphate + hydrogenphosphate  (cytosol)
   Genes: unknown genes and (EAA_RS0209375 or EAA_RS02000000219085)
   MetaNetX MNXR1486

2. 3-dehydroquinate synthase, EC 4.2.3.4
   2-Dehydro-3-deoxy-D-arabino-heptonate 7-phosphate => 3-Dehydroquinate + hydrogenphosphate  (cytosol)
   Genes: EAA_RS0209385 or WP_009901020.1
   MetaNetX MNXR1594

3. 3-dehydroquinate dehydratase, irreversible, EC 4.2.1.10
   3-Dehydroquinate => 3-Dehydroshikimate + Water  (cytosol)
   Genes: EAA_RS0211145
   MetaNetX MNXR55233

4. shikimate dehydrogenase, EC 1.1.1.25
   3-Dehydroshikimate + proton + Nicotinamide adenine dinucleotide phosphate - reduced <=> Nicotinamide adenine dinucleotide phosphate + Shikimate  (cytosol)
   Genes: EAA_RS0209405 or EAA_RS0213575 or WP_009893714.1 or WP_009893312.1
   MetaNetX MNXR55917

5. shikimate kinase, EC 2.7.1.71
   ATP + Shikimate => ADP + proton + Shikimate 5-phosphate  (cytosol)
   Genes: 499176.4.1434_1.peg
   MetaNetX MNXR4842

6. 3-phosphoshikimate 1-carboxyvinyltransferase, EC 2.5.1.19
   Phosphoenolpyruvate + Shikimate 5-phosphate <=> 5-O-(1-Carboxyvinyl)-3-phosphoshikimate + hydrogenphosphate  (cytosol)
   Genes: 499176.4.1430_6.peg
   MetaNetX MNXR4464

7. chorismate synthase, EC 4.2.3.5
   5-O-(1-Carboxyvinyl)-3-phosphoshikimate => chorismate + hydrogenphosphate  (cytosol)
   Genes: 499176.4.1431.peg
   MetaNetX MNXR1160

8. chorismate mutase, EC 5.4.99.5
   chorismate => Prephenate  (cytosol)
   Genes: 499176.4.1432_10_13.peg or 499176.4.432_10.peg
   MetaNetX MNXR1159

9. L-arogenate:2-oxoglutarate aminotransferase, EC 2.6.1.57
   L-Arogenate + Oxaloacetate <=> L-aspartate + Prephenate  (cytosol)
   Genes: 499176.4.1063_20.peg or 499176.4.1929_21_16.peg or 499176.4.1929_21_16.peg or 499176.4.2048_21.peg or 499176.4.2049_21.peg or 499176.4.2066_17.peg or 499176.4.2459_21_16.peg or 499176.4.2459_21_16.peg
   MetaNetX MNXR8691

10. prephenate dehydratase, EC 4.2.1.51
   proton + Prephenate => Carbon dioxide + Water + keto-phenylpyruvate  (cytosol)
   Genes: 499176.4.1432_10_13.peg
   MetaNetX MNXR4404

11. indolepyruvate ferredoxin oxidoreductase (phenylpyvurate), EC 1.2.7.8
   Coenzyme A + Oxidized ferredoxin + proton + keto-phenylpyruvate <=> Carbon dioxide + Reduced ferredoxin + phenylacetyl-CoA(4-)  (cytosol)

12. Cinnamate reductase
   trans-Cinnamate + Reduced ferredoxin <=> Oxidized ferredoxin + Phenylpropanoate  (cytosol)

13. phenylacetate-CoA ligase, EC 6.2.1.30
   ATP + Coenzyme A + phenylacetate <=> AMP + phenylacetyl-CoA(4-) + Diphosphate  (cytosol)

14. Phenylalanine Transaminase, EC 2.6.1.1, 2.6.1.42, 2.6.1.5, 2.6.1.57, 2.6.1.58, 2.6.1.9
   2-Oxoglutarate + L-phenylalanine <=> L-glutamate + keto-phenylpyruvate  (cytosol)
   Genes: 499176.4.1063_20.peg or 499176.4.1929_21_16.peg or 499176.4.1929_21_16.peg or 499176.4.2048_21.peg or 499176.4.2049_21.peg or 499176.4.2066_17.peg or 499176.4.2459_21_16.peg or 499176.4.2459_21_16.peg
   Rhea 25155; KEGG R00694; MetaNetX MNXR102631

15. Phenylpyruvate decarboxylase
   proton + keto-phenylpyruvate => Carbon dioxide + phenylacetaldehyde  (cytosol)
   Genes: WP_009893631.1

16. Phenyllactate oxidoreductase, EC 1.1.1.222, 1.1.1.237
   Nicotinamide adenine dinucleotide + Phenyllactate <=> proton + Nicotinamide adenine dinucleotide - reduced + keto-phenylpyruvate  (cytosol)

17. 2-hydroxy-6-ketonona-2,4-dienedioic acid hydrolase, EC 3.7.1.-
   Water + 2-Hydroxy-6-oxonona-2,4-diene-1,9-dioate => proton + 2-Oxopent-4-enoate + Succinate  (cytosol)
   Genes: EAA_RS0217050
   MetaNetX MNXR71753

18. 2-hydroxy-6-ketononotrienedioate hydrolase, EC 3.7.1.14
   Water + 2-hydroxy-6-ketononatrienedioate => Fumarate + proton + 2-Oxopent-4-enoate  (cytosol)
   Genes: EAA_RS0217050
   MetaNetX MNXR79300

19. phenylacrylic acid decarboxylase
   trans-4-coumarate + proton <=> 4-Vinylphenol + Carbon dioxide  (cytosol)
   Genes: WP_009893631.1

20. Phenyllactate dehydratase
   Phenyllactate => trans-Cinnamate + Water  (cytosol)

Subsystem: Phenylalanine metabolism